AGORA2 Escherichia coli TW07793: Fructose and mannose metabolism
Organism: Escherichia coli TW07793
19 reactions and 22 genes.

reaction | equation | compartment | EC | gene rule | PMID
FBA2: D-Fructose 1-Phosphate D-Glyceraldehyde-3-Phosphate-Lyase | D-Fructose 1-phosphate ⇌ Dihydroxyacetone phosphate + D-Glyceraldehyde | cytosol | 4.1.2.13 | ECTW07793_RS19575 | -
FCLPA: L-fuculose 1-phosphate aldolase | L-Fuculose 1-phosphate ⇌ Dihydroxyacetone phosphate + (S)-lactaldehyde | cytosol | 4.1.2.17 | ECTW07793_RS20085 | -
RMPA: Rhamnulose-1-phosphate aldolase | L-Rhamnulose 1-phosphate ⇌ Dihydroxyacetone phosphate + (S)-lactaldehyde | cytosol | 4.1.2.19 | ECTW07793_RS09300 | -
FCI: L-fucose isomerase | L-fucose ⇌ L-fuculose | cytosol | 5.3.1.25 | ECTW07793_RS20075 | -
FCLK: L-fuculokinase | ATP + L-fuculose → ADP + L-Fuculose 1-phosphate + H+ | cytosol | 2.7.1.51 | ECTW07793_RS20070 | -
HEX4: Hexokinase (D-Mannose:ATP) | ATP + D-Mannose → ADP + H+ + D-Mannose 6-phosphate | cytosol | 2.7.1.1, 2.7.1.7 | - | -
MAN6PI: Mannose-6-Phosphate Isomerase | D-Mannose 6-phosphate ⇌ D-Fructose 6-phosphate | cytosol | 5.3.1.8 | ECTW07793_RS09660 or ECTW07793_RS11790 or ECTW07793_RS09745 | -
M1PD: mannitol-1-phosphate 5-dehydrogenase | D-Mannitol 1-phosphate + NAD+ ⇌ D-Fructose 6-phosphate + H+ + NADH | cytosol | 1.1.1.17 | ECTW07793_RS16255 | -
SBTPD: sorbitol-6-phosphate dehydrogenase | NAD+ + D-Sorbitol 6-phosphate ⇌ D-Fructose 6-phosphate + H+ + NADH | cytosol | 1.1.1.140 | ECTW07793_RS08620 or ECTW07793_RS20565 | -
PMANM: Phosphomannomutase | D-Mannose 1-phosphate ⇌ D-Mannose 6-phosphate | cytosol | 5.4.2.8 | ECTW07793_RS09750 or ECTW07793_RS09665 | -
MAN1PT2: Mannose-1-Phosphate Guanylyltransferase (GDP) | GDP + H+ + D-Mannose 1-phosphate → GDP-alpha-D-mannose(2-) + phosphate | cytosol | 2.7.7.22 | ECTW07793_RS09660 or ECTW07793_RS09745 | -
GMAND: GDP-D-Mannose Dehydratase | GDP-alpha-D-mannose(2-) → GDP-4-dehydro-6-deoxy-alpha-D-mannose(2-) + H2O | cytosol | 4.2.1.47 | ECTW07793_RS09640 or ECTW07793_RS09735 | -
GFUCS: GDP-L-Fucose Synthase | GDP-4-dehydro-6-deoxy-alpha-D-mannose(2-) + H+ + NADPH → GDP-L-fucose(2-) + NADP+ | cytosol | 1.1.1.271 | ECTW07793_RS09740 or ECTW07793_RS09645 | -
MANA4: Alpha-galactosidase (EC 3.2.1.22) | H2O + mannotriose (beta-1,4) ⇌ D-Galactose + Melibiose | cytosol | 3.2.1.22 | ECTW07793_RS08045 | -
RMI: L-rhamnose isomerase | L-Rhamnose ⇌ L-Rhamnulose | cytosol | 5.3.1.14 | ECTW07793_RS09295 | -
RMK: rhamnulokinase | ATP + L-Rhamnulose → ADP + H+ + L-Rhamnulose 1-phosphate | cytosol | 2.7.1.5 | ECTW07793_RS09290 | -
SRBL1PR: L-sorbose 1-phosphate reductase | NADPH + L-Sorbose 1-phosphate ⇌ NADP+ + D-Sorbitol 6-phosphate | cytosol | 1.1.1.- | ECTW07793_RS08645 | -
XYLI2: xylose isomerase | D-glucose ⇌ D-Fructose | cytosol | 5.3.1.5 | ECTW07793_RS16405 | -
HEX7: Hexokinase (D-Fructose:ATP) | ATP + D-Fructose → ADP + D-Fructose 6-phosphate + H+ | cytosol | 2.7.1.1, 2.7.1.4 | - | -

Genes: ECTW07793_RS19575, ECTW07793_RS20075, ECTW07793_RS20070, ECTW07793_RS20085, ECTW07793_RS09740, ECTW07793_RS09645, ECTW07793_RS09640, ECTW07793_RS09735, ECTW07793_RS16255, ECTW07793_RS09660, ECTW07793_RS09745, ECTW07793_RS11790, ECTW07793_RS08045, ECTW07793_RS09750, ECTW07793_RS09665, ECTW07793_RS09295, ECTW07793_RS09290, ECTW07793_RS09300, ECTW07793_RS08620, ECTW07793_RS20565, ECTW07793_RS08645, ECTW07793_RS16405